metacyc_16_0_correct_with_REVERSE (sthiele/pyasp): D-glucuronate degradation I
Organism: an organism or community that the file does not name
3 reactions.
The model file names no subsystems; reactions are grouped by the subsystem or pathway that their identifiers have in BiGG, VMH, KEGG or MetaCyc, so a group may be only a fragment of its pathway.

- NAD+: C21H26N7O14P2 + L-gulonate: C6H11O7 <-> H+: H + NADH: C21H27N7O14P2 + 3-keto-L-gulonate: C6H9O7 in the CCO-CYTOSOL. L-Gulonate:NAD+ 3-oxidoreductase, no gene assigned.
- D-glucuronate: C6H9O7 + NADPH: C21H26N7O17P3 + H+: H -> L-gulonate: C6H11O7 + NADP+: C21H25N7O17P3 in the CCO-CYTOSOL. L-Gulonate:NADP+ 6-oxidoreductase, no gene assigned.
- H+: H + 3-keto-L-gulonate: C6H9O7 -> L-xylulose: C5H10O5 + CO2: CO2 in the CCO-CYTOSOL. 3-Dehydro-L-gulonate carboxy-lyase, no gene assigned.